Pentose and glucuronate interconversions in Cutibacterium acnes C1
Subsystem of 1234380.3 (emmamglass/PATHGENN), a genome-scale metabolic model of Cutibacterium acnes C1. It holds 14 reactions and 16 genes.
The model file names no subsystems; reactions are grouped by the subsystem or pathway that their identifiers have in BiGG, VMH, KEGG or MetaCyc, so a group may be only a fragment of its pathway.
Gene identifiers with a prefix, such as pacc:PAC1_11880, appear to be sequence matches in KEGG and can belong to other species.

1. D-Mannonate:NAD+ 5-oxidoreductase, EC 1.1.1.57
   D-Mannonate + NAD <-> D-Fructuronate + NADH + H+  (cytosol)
   Genes: pacc:PAC1_11880

2. D-glucuronate aldose-ketose-isomerase, EC 5.3.1.12
   beta-D-Glucuronic acid <-> D-Fructuronate  (cytosol)
   Genes: pacc:PAC1_11885

3. GALU, EC 2.7.7.9
   UTP + Glucose-1-phosphate <-> UDP-glucose + PPi  (cytosol)
   Genes: pacc:PAC1_02510

4. beta-D-glucuronoside glucuronosohydrolase, EC 3.2.1.31
   Glucuronide + H2O <-> Alcohol + beta-D-Glucuronic acid  (cytosol)
   Genes: pac:PPA2333

5. 2,5-dioxopentanoate:NADP+ 5-oxidoreductase, EC 1.2.1.26, 1.2.1.3
   2,5-Dioxopentanoate + H2O + NADP <-> NADPH + 2-Oxoglutarate + 2 H+  (cytosol)
   Genes: sld:T261_0279

6. 2,3-cis-polyol(DPN) dehydrogenase (C3-5), EC 1.1.1.9
   Xylitol + NAD <-> D-Lyxulose + NADH + H+  (cytosol)
   Genes: pad:TIIST44_04755 or pak:HMPREF0675_3976

7. ATP:D-ribulose 5-phosphotransferase, EC 2.7.1.16
   alpha-D-Ribulose + ATP <-> ADP + H+ + D-Ribulose5-phosphate  (cytosol)
   Genes: lne:FZC33_16580 or pac:PPA2319

8. ATP:L-ribulose 5-phosphotransferase, EC 2.7.1.16
   L-Ribulose + ATP <-> L-ribulose-5-phosphate + ADP + H+  (cytosol)
   Genes: pac:PPA2319

9. Ribulose Phosphate 3 Epimerase, EC 5.-.-.-, 5.1.3.1, 5.1.3.22
   L-ribulose-5-phosphate <-> L-Xylulose 5-phosphate  (cytosol)
   Genes: pak:HMPREF0675_3938 or ssd:SPSINT_1559

10. L-ribulose-5-phosphate 4-epimerase, EC 5.1.3.4
   L-ribulose-5-phosphate <-> D-Xylulose5-phosphate  (cytosol)
   Genes: pac:PPA2325 or pac:PPA0882

11. 2-Dehydro-3-Deoxy-D-Pentonate Glycolaldehyde-Lyase (Pyruvate-Forming), EC 4.1.2.28
   2-Dehydro-3-deoxy-D-xylonate <-> Pyruvate + Glycolaldehyde  (cytosol)
   Genes: mart:BTR34_16285

12. D-Galacturonate aldose-ketose-isomerase, EC 5.3.1.12
   galacturonate <-> D-Tagaturonate  (cytosol)
   Genes: pacc:PAC1_11885

13. D-mannonate hydro-lyase, EC 4.2.1.8
   D-Mannonate -> H2O + 2-keto-3-deoxygluconate  (cytosol)
   Genes: pac:PPA2327

14. 3-dehydro-L-gulonate-6-phosphate carboxy-lyase, EC 4.1.1.85
   3-keto-L-gulonate-6-phosphate + H+ -> CO2 + L-Xylulose 5-phosphate  (cytosol)
   Genes: pav:TIA2EST22_04385

Genes: pacc:PAC1_11880, pacc:PAC1_02510, pak:HMPREF0675_3938, ssd:SPSINT_1559, pac:PPA2333, sld:T261_0279, pac:PPA2325, pac:PPA0882, pad:TIIST44_04755, pak:HMPREF0675_3976, lne:FZC33_16580, pac:PPA2319, mart:BTR34_16285, pacc:PAC1_11885, pac:PPA2327, pav:TIA2EST22_04385